Folate metabolism in Staphylococcus aureus M1257
Subsystem of AGORA2 Staphylococcus aureus M1257, a genome-scale metabolic model of Staphylococcus aureus M1257, version 2.01. It holds 24 reactions and 18 genes.

reaction | equation | compartment | EC | gene rule | PMID
4-amino-4-deoxychorismate synthase | chorismate + L-glutamine → 4-amino-4-deoxychorismate + L-glutamate | cytosol | 2.6.1.85 | 1158482.3.632_21.peg or 1158482.3.633_22.peg | -
4-aminobenzoate synthase | 4-amino-4-deoxychorismate → 4-Aminobenzoate + H+ + Pyruvate | cytosol | 4.1.3.38 | 1158482.3.633_22.peg or 1158482.3.634.peg | -
dihydropteroate synthase | 2-Amino-4-hydroxy-6-hydroxymethyl-7,8-dihydropteridine + 4-Aminobenzoate → Dihydropteroate + H2O | cytosol | 2.5.1.15 | U7I_RS06130 | -
dihydrofolate synthase | ATP + Dihydropteroate + L-glutamate → ADP + 7,8-Dihydrofolate + H+ + phosphate | cytosol | 6.3.2.12 | 1158482.3.1549_11_19.peg | -
dihydrofolate reductase | 7,8-Dihydrofolate + NADP+ ⇌ Folate + NADPH | cytosol | 1.5.1.3 | U7I_RS10605 | -
Dihydrofolate Reductase | 7,8-Dihydrofolate + H+ + NADPH ⇌ NADP+ + 5,6,7,8-Tetrahydrofolate | cytosol | 1.5.1.3 | 1158482.3.1315_12.peg | -
TetrahydrofolateL-glutamate gamma-ligase (ADP-forming) | ATP + L-glutamate + 5,6,7,8-Tetrahydrofolate → ADP + H+ + phosphate + Tetrahydrofolyl-[Glu](2) | cytosol | 6.3.2.17 | 1158482.3.1549_11_19.peg | -
Formate-Tetrahydrofolate Ligase | ATP + Formate + 5,6,7,8-Tetrahydrofolate → 10-Formyltetrahydrofolate + ADP + phosphate | cytosol | 6.3.2.17 | U7I_RS12110 | -
Folylpolyglutamate Synthetase (10Fthf) | 10-Formyltetrahydrofolate + ATP + 4 L-glutamate → 10-formyltetrahydrofolate-[Glu](5) + ADP + 3 H2O + H+ + phosphate | cytosol | 6.3.2.17 | U7I_RS11740 and U7I_RS11740 | -
Methenyltetrahydrofolate Cyclohydrolase | H2O + 5,10-Methenyltetrahydrofolate ⇌ 10-Formyltetrahydrofolate + H+ | cytosol | 3.5.4.9 | U7I_RS12110 or (U7I_RS08800 and U7I_RS08800) | -
dihydropteroate synthase | 2-Amino-4-hydroxy-6-hydroxymethyl-7,8-dihydropteridine diphosphate + 4-Aminobenzoate → Dihydropteroate + Diphosphate | cytosol | 2.5.1.15 | 1158482.3.433.peg | -
alkaline phosphatase (Dihydroneopterin) | 7,8-dihydroneopterin 3-triphosphate(4-) + 3 H2O → Dihydroneopterin + 2 H+ + 3 phosphate | cytosol | 3.1.3.1 | U7I_RS16580 | -
dihydroneopterin aldolase | Dihydroneopterin → 2-Amino-4-hydroxy-6-hydroxymethyl-7,8-dihydropteridine + glycolaldehyde | cytosol | 4.1.2.25 | 1158482.3.434_7.peg | -
2-amino-4-hydroxy-6-hydroxymethyldihydropteridine diphosphokinase | 2-Amino-4-hydroxy-6-hydroxymethyl-7,8-dihydropteridine + ATP → 2-Amino-4-hydroxy-6-hydroxymethyl-7,8-dihydropteridine diphosphate + AMP + H+ | cytosol | 2.7.6.3 | 1158482.3.435.peg | -
Meso-diaminopimelate D-dehydrogenase | meso-2,6-Diaminoheptanedioate + H2O + NADP+ ⇌ H+ + L-2-Amino-6-oxopimelate + NADPH + Ammonium | cytosol | 1.4.1.16 | 1158482.3.1290.peg | -
Dihydroneopterin triphosphate pyrophosphatase | 7,8-dihydroneopterin 3-triphosphate(4-) + H2O → Dihydroneopterin monophosphate + H+ + Diphosphate | cytosol | 3.6.1.- | - | -
Dihydroneopterin monophosphate dephosphorylase | Dihydroneopterin monophosphate + H2O → Dihydroneopterin + phosphate | cytosol | 3.6.1.- | - | -
5-Formethyltetrahydrofolate Cyclo-Ligase | 5-formyltetrahydrofolate(2-) + ATP → ADP + 5,10-Methenyltetrahydrofolate + phosphate | cytosol | 6.3.3.2 | U7I_RS11195 | -
Methylenetetrahydrofolate Dehydrogenase (NADP) | 5,10-Methylenetetrahydrofolate + NADP+ ⇌ 5,10-Methenyltetrahydrofolate + NADPH | cytosol | 1.5.1.5 | U7I_RS08800 and U7I_RS08800 | -
methylenetetrahydrofolate reductase NADPH2 | 5-Methyltetrahydrofolate + NADP+ ⇌ 2 H+ + 5,10-Methylenetetrahydrofolate + NADPH | cytosol | 1.5.1.20 | U7I_RS05480 | -
GTP 7, 8-8, 9-Dihydrolase | GTP + H2O → Formamidopyrimidine nucleoside triphosphate | cytosol | 3.5.4.16 | U7I_RS06455 | -
Formamidopyrimidine Nucleoside Triphosphate 7, 8-8, 9-Dihydrolase | Formamidopyrimidine nucleoside triphosphate + H2O → 2,5-Diaminopyrimidine nucleoside triphosphate + Formate + H+ | cytosol | 3.5.4.16 | U7I_RS06455 | -
GTP 7, 8-8, 9-Dihydrolase | 2,5-Diaminopyrimidine nucleoside triphosphate → 2,5-Diamino-6-(5-triphosphoryl-3,4-trihydroxy-2-oxopentyl)- amino-4-oxopyrimidine | cytosol | 3.5.4.16 | U7I_RS06455 | -
2-Amino-4-Hydroxy-6- (Erythro-1, 2, 3-Trihydroxypropyl) Dihydropteridine Triphosphate 7, 8-8, 9-Dihydrolase | 7,8-dihydroneopterin 3-triphosphate(4-) + H2O → 2,5-Diamino-6-(5-triphosphoryl-3,4-trihydroxy-2-oxopentyl)- amino-4-oxopyrimidine | cytosol | 3.5.4.16 | U7I_RS06455 | -